# Microbial metabolism in diverse environments - Borrelia sp. HM
KEGG pathway boq01120
Organism: Borrelia sp. HM (Prokaryotes > Bacteria > Spirochaetota > Borrelia)
Projected from a reference pathway through KEGG orthologs, so not all of it need apply to this organism.
Class: Pathway map

Pentose phosphate pathway, oxidative phase, glucose-6P => ribulose-5P (module M00006, complete in this genome)
Step 1: beta-D-Glucose 6-phosphate <=> D-Glucono-1,5-lactone 6-phosphate. beta-D-Glucose 6-phosphate + NADP+ <=> D-Glucono-1,5-lactone 6-phosphate + NADPH + H+ (R02736, EC 1.1.1.363, 1.1.1.49). Catalysed by glucose-6-phosphate 1-dehydrogenase: zwf (BKFM_00635). Alternatively: beta-D-Glucose 6-phosphate + NAD+ <=> D-Glucono-1,5-lactone 6-phosphate + NADH + H+ (R10907, EC 1.1.1.363). Catalysed by glucose-6-phosphate 1-dehydrogenase: zwf.
Step 2: D-Glucono-1,5-lactone 6-phosphate <=> 6-Phospho-D-gluconate. D-Glucono-1,5-lactone 6-phosphate + H2O <=> 6-Phospho-D-gluconate (R02035, EC 3.1.1.31). Catalysed by 6-phosphogluconolactonase: pgl (BKFM_00222).
Step 3: 6-Phospho-D-gluconate <=> D-Ribulose 5-phosphate. 6-Phospho-D-gluconate + NADP+ <=> D-Ribulose 5-phosphate + CO2 + NADPH + H+ (R01528, EC 1.1.1.44). Catalysed by 6-phosphogluconate dehydrogenase: gndA (BKFM_00561). Alternatively: 6-Phospho-D-gluconate + NAD+ <=> D-Ribulose 5-phosphate + CO2 + NADH + H+ (R10221, EC 1.1.1.343). Catalysed by 6-phosphogluconate dehydrogenase: gndA.

Phosphate acetyltransferase-acetate kinase pathway, acetyl-CoA => acetate (module M00579, complete in this genome)
Step 1: Acetyl-CoA <=> Acetyl phosphate. Acetyl-CoA + Orthophosphate <=> CoA + Acetyl phosphate (R00230, EC 2.3.1.8). Catalysed by phosphate acetyltransferase: pta (BKFM_00584).
Step 2: Acetyl phosphate <=> Acetate. ATP + Acetate <=> ADP + Acetyl phosphate (R00315, EC 2.7.2.1). Catalysed by acetate kinase: ackA (BKFM_00620).

Pentose phosphate pathway (Pentose phosphate cycle) (module M00004, partly present)
Step 1: beta-D-Glucose 6-phosphate <=> D-Glucono-1,5-lactone 6-phosphate. Reaction R02736 (zwf), as in step 1 of module M00006. Alternatively: Reaction R10907 (zwf), as in step 1 of module M00006.
Step 2: D-Glucono-1,5-lactone 6-phosphate <=> 6-Phospho-D-gluconate. Reaction R02035 (pgl), as in step 2 of module M00006.
Step 3: 6-Phospho-D-gluconate <=> D-Ribulose 5-phosphate. Reaction R01528 (gndA), as in step 3 of module M00006. Alternatively: Reaction R10221 (gndA), as in step 3 of module M00006.
Step 4: D-Ribulose 5-phosphate <=> D-Xylulose 5-phosphate. Reaction R01529. No gene is listed for this step.
Step 5: From the product of step 3: D-Ribulose 5-phosphate <=> D-Ribose 5-phosphate. D-Ribose 5-phosphate <=> D-Ribulose 5-phosphate (R01056, EC 5.3.1.6). Catalysed by ribose 5-phosphate isomerase A: rpiA (BKFM_00656).
Step 6: D-Ribose 5-phosphate + D-Xylulose 5-phosphate <=> Sedoheptulose 7-phosphate + D-Glyceraldehyde 3-phosphate. Reaction R01641. No gene is listed for this step.
Step 7: Sedoheptulose 7-phosphate + D-Glyceraldehyde 3-phosphate <=> D-Erythrose 4-phosphate + D-Fructose 6-phosphate. Reaction R08575. No gene is listed for this step.
Step 8: D-Erythrose 4-phosphate + D-Xylulose 5-phosphate <=> D-Fructose 6-phosphate + D-Glyceraldehyde 3-phosphate. Reaction R01067. No gene is listed for this step.
Step 9: D-Fructose 6-phosphate <=> alpha-D-Glucose 6-phosphate. alpha-D-Glucose 6-phosphate <=> D-Fructose 6-phosphate (R13199, EC 5.3.1.9). Catalysed by glucose-6-phosphate isomerase: pgi (BKFM_00731).
Step 10: alpha-D-Glucose 6-phosphate <=> beta-D-Glucose 6-phosphate (R02739, EC 5.3.1.9). Catalysed by glucose-6-phosphate isomerase: pgi.

Formaldehyde assimilation, ribulose monophosphate pathway (module M00345, partly present)
Step 1: D-Ribulose 5-phosphate + Formaldehyde <=> D-arabino-Hex-3-ulose 6-phosphate. Reaction R05338. No gene is listed for this step.
Step 2: D-arabino-Hex-3-ulose 6-phosphate <=> D-Fructose 6-phosphate. Reaction R05339. No gene is listed for this step.
Step 3: D-Fructose 6-phosphate <=> D-Fructose 1,6-bisphosphate. ATP + D-Fructose 6-phosphate <=> ADP + D-Fructose 1,6-bisphosphate (R00756, EC 2.7.1.11). Catalysed by 6-phosphofructokinase 1: pfkA (BKFM_00728).
Step 4: D-Fructose 1,6-bisphosphate <=> D-Glyceraldehyde 3-phosphate. D-Fructose 1,6-bisphosphate <=> Glycerone phosphate + D-Glyceraldehyde 3-phosphate (R01068, EC 4.1.2.13). Catalysed by fructose-bisphosphate aldolase, class II: fba (BKFM_00443).

Further reactions
Acetoacetyl-CoA <=> Acetyl-CoA. 2 Acetyl-CoA <=> CoA + Acetoacetyl-CoA (R00238, EC 2.3.1.9). Catalysed by acetyl-CoA C-acetyltransferase: BKFM_00114.
3-Phospho-D-glycerate <=> 3-Phospho-D-glyceroyl phosphate. ATP + 3-Phospho-D-glycerate <=> ADP + 3-Phospho-D-glyceroyl phosphate (R01512, EC 2.7.2.3). Catalysed by phosphoglycerate kinase: pgk (BKFM_00062).
3-Phospho-D-glyceroyl phosphate <=> D-Glyceraldehyde 3-phosphate. D-Glyceraldehyde 3-phosphate + Orthophosphate + NAD+ <=> 3-Phospho-D-glyceroyl phosphate + NADH + H+ (R01061, EC 1.2.1.12). Catalysed by glyceraldehyde 3-phosphate dehydrogenase (phosphorylating): gap (BKFM_00063).
D-Glyceraldehyde 3-phosphate <=> Glycerone phosphate (R01015, EC 5.3.1.1). Catalysed by triosephosphate isomerase (TIM): tpiA (BKFM_00061).
D-Erythrose 4-phosphate + Glycerone phosphate <=> Sedoheptulose 1,7-bisphosphate. Sedoheptulose 1,7-bisphosphate <=> Glycerone phosphate + D-Erythrose 4-phosphate (R01829, EC 4.1.2.13). Catalysed by fructose-bisphosphate aldolase, class II: fba.
Glycine <=> L-Serine. 5,10-Methylenetetrahydrofolate + Glycine + H2O <=> Tetrahydrofolate + L-Serine (R00945, EC 2.1.2.1). Catalysed by glycine hydroxymethyltransferase: glyA (BKFM_00596).
2-Phospho-D-glycerate <=> Phosphoenolpyruvate. 2-Phospho-D-glycerate <=> Phosphoenolpyruvate + H2O (R00658, EC 4.2.1.11). Catalysed by enolase 1/2/3: eno (BKFM_00337).
10-Formyltetrahydrofolate <=> 5,10-Methenyltetrahydrofolate. 5,10-Methenyltetrahydrofolate + H2O <=> 10-Formyltetrahydrofolate + H+ (R01655, EC 3.5.4.9). Catalysed by methylenetetrahydrofolate dehydrogenase (NADP+) / methenyltetrahydrofolate cyclohydrolase: folD (BKFM_00034).
5,10-Methenyltetrahydrofolate <=> 5,10-Methylenetetrahydrofolate. 5,10-Methylenetetrahydrofolate + NADP+ <=> 5,10-Methenyltetrahydrofolate + NADPH (R01220, EC 1.5.1.5). Catalysed by methylenetetrahydrofolate dehydrogenase (NADP+) / methenyltetrahydrofolate cyclohydrolase: folD.
Pyruvate <=> Phosphoenolpyruvate. ATP + Pyruvate <=> ADP + Phosphoenolpyruvate (R00200, EC 2.7.1.40). Catalysed by pyruvate kinase: pyk (BKFM_00348).
L-Glutamate <=> L-Glutamyl-tRNA(Glu). tRNA(Glu) + L-Glutamate + ATP <=> L-Glutamyl-tRNA(Glu) + Diphosphate + AMP (R05578, EC 6.1.1.17). Catalysed by glutamyl-tRNA synthetase: gltX (BKFM_00370).
D-Fructose 6-phosphate <=> D-Fructose 1,6-bisphosphate. Diphosphate + D-Fructose 6-phosphate <=> Orthophosphate + D-Fructose 1,6-bisphosphate (R00764, EC 2.7.1.90). Catalysed by diphosphate-dependent phosphofructokinase: pfp (BKFM_00028).
D-Ribose 5-phosphate <=> 5-Phospho-alpha-D-ribose 1-diphosphate. ATP + D-Ribose 5-phosphate <=> AMP + 5-Phospho-alpha-D-ribose 1-diphosphate (R01049, EC 2.7.6.1). Catalysed by ribose-phosphate pyrophosphokinase: prsA (BKFM_00544).
L-Serine <=> 5,10-Methylenetetrahydromethanopterin. L-Serine + 5,6,7,8-Tetrahydromethanopterin <=> 5,10-Methylenetetrahydromethanopterin + Glycine + H2O (R09099, EC 2.1.2.1). Catalysed by glycine hydroxymethyltransferase: glyA.
2-Phospho-D-glycerate <=> 3-Phospho-D-glycerate (R01518, EC 5.4.2.11). Catalysed by 2,3-bisphosphoglycerate-dependent phosphoglycerate mutase: gpmA (BKFM_00657).
alpha-D-Glucose 6-phosphate <=> beta-D-Fructose 6-phosphate (R02740, EC 5.3.1.9). Catalysed by glucose-6-phosphate isomerase: pgi.
3'-Phosphoadenylyl sulfate <=> Adenylyl sulfate. 3'-Phosphoadenylyl sulfate + H2O <=> Adenylyl sulfate + Orthophosphate (R00508, EC 3.1.3.7). Catalysed by bifunctional oligoribonuclease and PAP phosphatase NrnA: nrnA (BKFM_00616).
Hydrogen sulfide <=> Sulfur. Hydrogen sulfide + NAD+ <=> Sulfur + NADH + H+ (R10419, EC 1.8.1.18). Catalysed by CoA-dependent NAD(P)H sulfur oxidoreductase: cdr (BKFM_00729).
Hydrogen sulfide <=> Sulfur. Hydrogen sulfide + NADP+ <=> Sulfur + NADPH + H+ (R10438, EC 1.8.1.18). Catalysed by CoA-dependent NAD(P)H sulfur oxidoreductase: cdr.
Carbamoyl phosphate <=> Ammonia + CO2. ATP + Ammonia + HCO3- <=> ADP + Carbamoyl phosphate + H2O (R00150, EC 2.7.2.2). Catalysed by carbamate kinase: arcC1 (BKFM_00848).
D-Glucose 1-phosphate <=> UDP-glucose. UTP + D-Glucose 1-phosphate <=> Diphosphate + UDP-glucose (R00289, EC 2.7.7.9). Catalysed by UTP--glucose-1-phosphate uridylyltransferase: gtaB (BKFM_00206).
D-Fructose 1-phosphate <=> Glycerone phosphate. D-Fructose 1-phosphate <=> Glycerone phosphate + D-Glyceraldehyde (R02568, EC 4.1.2.13). Catalysed by fructose-bisphosphate aldolase, class II: fba.
D-Glucose 1-phosphate <=> alpha-D-Glucose 6-phosphate (R00959, EC 5.4.2.2). Catalysed by phosphoglucomutase: BKFM_00012.
(S)-Lactate <=> Pyruvate. (S)-Lactate + NAD+ <=> Pyruvate + NADH + H+ (R00703, EC 1.1.1.27). Catalysed by L-lactate dehydrogenase: ldh (BKFM_00092).
N-Succinyl-LL-2,6-diaminoheptanedioate <=> LL-2,6-Diaminoheptanedioate. N-Succinyl-LL-2,6-diaminoheptanedioate + H2O <=> Succinate + LL-2,6-Diaminoheptanedioate (R02734, EC 3.5.1.18). Catalysed by succinyl-diaminopimelate desuccinylase: BKFM_00570.
D-Fructose <=> D-Fructose 1-phosphate. Protein N(pi)-phospho-L-histidine + D-Fructose <=> Protein histidine + D-Fructose 1-phosphate (R03232, EC 2.7.1.202). Catalysed by fructose PTS system EIIBC or EIIC component: frwC (BKFM_00404), fruA (BKFM_00628).

Modules complete in this genome
Pentose phosphate pathway, oxidative phase, glucose-6P => ribulose-5P (M00006)
Phosphate acetyltransferase-acetate kinase pathway, acetyl-CoA => acetate (M00579)
Sulfur reduction, sulfur => sulfide (M00986)
